D-Glutamine and D-glutamate metabolism in Clostridium sp. CAG:780
Subsystem of 1262839.0 (lanl/friendlyNets), a genome-scale metabolic model of Clostridium sp. CAG:780. It holds 3 reactions and 3 genes.
The model file names no subsystems; reactions are grouped by the subsystem or pathway that their identifiers have in BiGG, VMH, KEGG or MetaCyc, so a group may be only a fragment of its pathway.

- UDP-MurNAc + ATP + L-Alanine → UDP-N-acetylmuramoyl-L-alanine + ADP + Phosphate + H+ in the cytosol. UDP-N-acetylmuramate:L-alanine ligase (ADP-forming) (EC 6.3.2.8), encoded by CCZ18216.1 or CCZ18081.1.
- D-Glutamate + ATP + UDP-N-acetylmuramoyl-L-alanine → ADP + Phosphate + H+ + UDP-N-acetylmuramoyl-L-alanyl-D-glutamate in the cytosol. UDP-N-acetylmuramoyl-L-alanine:D-glutamate ligase(ADP-forming) (EC 6.3.2.9), encoded by CCZ17486.1.
- L-Glutamate → D-Glutamate in the cytosol. glutamate racemase (EC 5.1.1.3), no gene assigned.